Path2Models BMID000000140668: Chlorocyclohexane and chlorobenzene degradation
Organism: Arthrobacter aurescens (strain TC1)
13 reactions and 17 genes.
The model assigns no subsystems; reactions are grouped by the KEGG pathway of their KEGG reaction, so a group may be only a fragment of its pathway. Arrows are two-way because the pipeline did not curate directions.

1. R06851, EC 1.14.13.-
   H2O + NADP(+) + benzene-1,2,4-triol <-> H(+) + hydroquinone + dioxygen + NADPH  (intracellular)
   Genes: AAur_0616 or AAur_1438

2. benzene,NADH:oxygene 1,2-oxidoreductase, EC 1.14.12.3
   H(+) + NADH(2-) + benzene + dioxygen <-> cis-1,2-dihydrobenzene-1,2-diol + NAD(+)  (intracellular)
   Genes: AAur_2106 or AAur_pTC10068

3. R05448, EC 1.14.13.-
   H2O + 2,6-dichloro-p-hydroquinone + NAD(+) <-> H(+) + NADH(2-) + dioxygen + 2,6-dichlorophenol  (intracellular)
   Genes: AAur_0616 or AAur_1438

4. R05449, EC 1.14.13.-
   H2O + 2,6-dichloro-p-hydroquinone + Cl(-) + 2 NAD(+) <-> H(+) + 2 NADH(2-) + dioxygen + 2,4,6-trichlorophenol  (intracellular)
   Genes: AAur_0616 or AAur_1438

5. R05446, EC 1.14.13.-
   H2O + Cl(-) + 5-chlorohydroxyquinol + 2 NAD(+) <-> H(+) + 2 NADH(2-) + 2,5-dichloro-p-quinol + dioxygen  (intracellular)
   Genes: AAur_pTC10068

6. Resorcinol,NADPH:oxogen oxidoreductase (2-hydroxylating), EC 1.14.13.7
   H2O + NADP(+) + benzene-1,2,4-triol <-> H(+) + dioxygen + resorcinol + NADPH  (intracellular)
   Genes: AAur_2032 or AAur_pTC20088

7. 4-carboxymethylenebut-2-en-4-olide lactonohydrolase, EC 3.1.1.45
   H2O + trans-dienelactone <-> H(+) + maleylacetate  (intracellular)
   Genes: AAur_2327 or MetaCyc_GI59_2047_MONOMER or MetaCyc_GI59_2327_MONOMER

8. 4-Carboxymethylenebut-2-en-4-olide lactonohydrolase, EC 3.1.1.45
   H2O + 4-carboxylatomethylenebut-2-en-4-olide <-> H(+) + maleylacetate  (intracellular)
   Genes: AAur_2327 or MetaCyc_GI59_2047_MONOMER or MetaCyc_GI59_2327_MONOMER

9. 4-carboxymethylenebut-2-en-4-olide lactonohydrolase, EC 3.1.1.45
   H2O + 2,5-dichloro-trans-dienelactone <-> H(+) + 2,5-dichloro-4-oxohex-2-enedioate(2-)  (intracellular)
   Genes: AAur_2327

10. R05511, EC 3.1.1.45
   H2O + cis-2-chloro-4-carboxylatomethylenebut-2-en-1,4-olide <-> H(+) + 2-chloromaleylacetate  (intracellular)
   Genes: AAur_2327

11. Protoanemonin lactonohydrolase, EC 3.1.1.45
   H2O + protoanemonin <-> H(+) + cis-Acetylacrylate  (intracellular)
   Genes: AAur_2327

12. 2,3,5-trichlorodienelactone lactonohydrolase, EC 3.1.1.45
   H2O + 2,3,5-Trichlorodienelactone <-> H(+) + 2,3,5-trichloromaleylacetic acid  (intracellular)
   Genes: AAur_2327

13. Chloroacetic acid halidohydrolase, EC 3.8.1.10, 3.8.1.2, 3.8.1.3, 3.8.1.9
   H(+) + glycolate + Cl(-) <-> chloroacetate + H2O  (intracellular)
   Genes: MetaCyc_GI59_63_MONOMER or MetaCyc_GI59_105_MONOMER or MetaCyc_GI59_111_MONOMER or MetaCyc_GI59_798_MONOMER or MetaCyc_GI59_1650_MONOMER or MetaCyc_GI59_2171_MONOMER or MetaCyc_GI59_2492_MONOMER or MetaCyc_GI59_4020_MONOMER

Genes: AAur_0616, AAur_1438, AAur_2327, MetaCyc_GI59_2047_MONOMER, MetaCyc_GI59_2327_MONOMER, AAur_2106, AAur_pTC10068, AAur_2032, AAur_pTC20088, MetaCyc_GI59_63_MONOMER, MetaCyc_GI59_105_MONOMER, MetaCyc_GI59_111_MONOMER, MetaCyc_GI59_798_MONOMER, MetaCyc_GI59_1650_MONOMER, MetaCyc_GI59_2171_MONOMER, MetaCyc_GI59_2492_MONOMER, MetaCyc_GI59_4020_MONOMER